Pathway: Nucleotide metabolism - Planctopirus limnophila
KEGG pathway plm01232
Organism: Planctopirus limnophila (Prokaryotes > Bacteria > Planctomycetota > Planctopirus)
The steps and any description are KEGG's general ones. This genome's genes are matched to them by orthology.
Class: Pathway map

Guanine ribonucleotide biosynthesis, IMP => GDP,GTP (module M00050, complete in this genome)
1) IMP => Xanthosine 5'-phosphate. IMP + NAD+ + H2O <=> Xanthosine 5'-phosphate + NADH + H+ (R01130, EC 1.1.1.205). Catalysed by IMP dehydrogenase: Plim_3508.
2) Xanthosine 5'-phosphate => GMP. ATP + Xanthosine 5'-phosphate + Ammonia <=> AMP + Diphosphate + GMP (R01230, EC 6.3.5.2). Catalysed by GMP synthase (glutamine-hydrolysing): Plim_0163. Alternatively: ATP + Xanthosine 5'-phosphate + L-Glutamine + H2O <=> AMP + Diphosphate + GMP + L-Glutamate (R01231, EC 6.3.5.2). Catalysed by GMP synthase (glutamine-hydrolysing): Plim_0163.
3) GMP <=> GDP. ATP + GMP <=> ADP + GDP (R00332, EC 2.7.4.8). Catalysed by guanylate kinase: Plim_2052.
4) GDP <=> GTP. ATP + GDP <=> ADP + GTP (R00330, EC 2.7.4.6). Catalysed by nucleoside-diphosphate kinase: Plim_2031.

Pyrimidine ribonucleotide biosynthesis, UMP => UDP/UTP,CDP/CTP (module M00052, complete in this genome)
1) UMP <=> UDP. ATP + UMP <=> ADP + UDP (R00158, EC 2.7.4.22). Catalysed by uridylate kinase: Plim_3192.
2) UDP <=> UTP. ATP + UDP <=> ADP + UTP (R00156, EC 2.7.4.6). Catalysed by nucleoside-diphosphate kinase: Plim_2031.
3) UTP => CTP. ATP + UTP + Ammonia <=> ADP + Orthophosphate + CTP (R00571, EC 6.3.4.2). Catalysed by CTP synthase: Plim_1716. Alternatively: ATP + UTP + L-Glutamine + H2O <=> ADP + Orthophosphate + CTP + L-Glutamate (R00573, EC 6.3.4.2). Catalysed by CTP synthase: Plim_1716.
4) CTP <=> CDP. ATP + CDP <=> ADP + CTP (R00570, EC 2.7.4.6). Catalysed by nucleoside-diphosphate kinase: Plim_2031.

Adenine ribonucleotide biosynthesis, IMP => ADP,ATP (module M00049, complete in this genome)
1) IMP => N6-(1,2-Dicarboxyethyl)-AMP. GTP + IMP + L-Aspartate <=> GDP + Orthophosphate + N6-(1,2-Dicarboxyethyl)-AMP (R01135, EC 6.3.4.4). Catalysed by adenylosuccinate synthase: Plim_2072.
2) N6-(1,2-Dicarboxyethyl)-AMP => AMP. N6-(1,2-Dicarboxyethyl)-AMP <=> Fumarate + AMP (R01083, EC 4.3.2.2). Catalysed by adenylosuccinate lyase: Plim_3831.
3) AMP <=> ADP. ATP + AMP <=> 2 ADP (R00127, EC 2.7.4.3). Catalysed by adenylate kinase: Plim_0733, Plim_2965.
4) ADP <=> ATP. ATP + NDP <=> ADP + Nucleoside triphosphate (R00331, EC 2.7.4.6). Catalysed by nucleoside-diphosphate kinase: Plim_2031.

Deoxyribonucleotide biosynthesis, ADP/GDP/CDP/UDP => dATP/dGTP/dCTP/dUTP (module M00053, partly present)
1) ADP => dADP. dADP + Thioredoxin disulfide + H2O <=> Thioredoxin + ADP (R02017, EC 1.17.4.1). Catalysed by ribonucleoside-diphosphate reductase alpha chain: Plim_3177.
2) dADP <=> dATP. ATP + dADP <=> ADP + dATP (R01137, EC 2.7.4.6). Catalysed by nucleoside-diphosphate kinase: Plim_2031.
3) New starting compound: GDP => dGDP. dGDP + Thioredoxin disulfide + H2O <=> GDP + Thioredoxin (R02019, EC 1.17.4.1). Catalysed by ribonucleoside-diphosphate reductase alpha chain: Plim_3177.
4) dGDP <=> dGTP. ATP + dGDP <=> ADP + dGTP (R01857, EC 2.7.4.6). Catalysed by nucleoside-diphosphate kinase: Plim_2031.
5) New starting compound: CDP => dCDP. dCDP + Thioredoxin disulfide + H2O <=> Thioredoxin + CDP (R02024, EC 1.17.4.1). Catalysed by ribonucleoside-diphosphate reductase alpha chain: Plim_3177.
6) dCDP <=> dCTP. ATP + dCDP <=> ADP + dCTP (R02326, EC 2.7.4.6). Catalysed by nucleoside-diphosphate kinase: Plim_2031.
7) New starting compound: UDP <=> dUDP. dUDP + Thioredoxin disulfide + H2O <=> Thioredoxin + UDP (R02018, EC 1.17.4.1). Catalysed by ribonucleoside-diphosphate reductase alpha chain: Plim_3177.
8) dUDP <=> dUTP. ATP + dUDP <=> ADP + dUTP (R02331, EC 2.7.4.6). Catalysed by nucleoside-diphosphate kinase: Plim_2031.

Pyrimidine deoxyribonucleotide biosynthesis, UDP => dTTP (module M00938, partly present)
1) UDP <=> dUDP. Reaction R02018 (Plim_3177), as in step 7 of module M00053.
2) dUDP <=> dUTP. Reaction R02331 (Plim_2031), as in step 8 of module M00053.
3) dUTP => dUMP. Reaction R02100. No gene is listed for this step.
4) dUMP => dTMP. 5,10-Methylenetetrahydrofolate + dUMP + NADPH + H+ <=> Tetrahydrofolate + dTMP + NADP+ (R06613, EC 2.1.1.148). Catalysed by thymidylate synthase (FAD): Plim_0014.
5) dTMP => dTDP. ATP + dTMP <=> ADP + dTDP (R02094, EC 2.7.4.9). Catalysed by dTMP kinase: Plim_2209.
6) dTDP <=> dTTP. ATP + dTDP <=> ADP + dTTP (R02093, EC 2.7.4.6). Catalysed by nucleoside-diphosphate kinase: Plim_2031.

Guanine ribonucleotide degradation, GMP => Urate (module M00959, partly present)
1) GMP => Guanosine. GMP + H2O <=> Guanosine + Orthophosphate (R01227, EC 3.1.3.5). Catalysed by 5'/3'-nucleotidase: Plim_1187.
2) Guanosine <=> Guanine. Guanosine + Orthophosphate <=> Guanine + alpha-D-Ribose 1-phosphate (R02147, EC 2.4.2.1). Catalysed by purine-nucleoside phosphorylase: Plim_2216.
3) Guanine => Xanthine. Reaction R01676. No gene is listed for this step.
4) Xanthine => Urate. Reaction R02103 or R02107. No gene is listed for this step.

Further reactions
IMP => Inosine. IMP + H2O <=> Inosine + Orthophosphate (R01126, EC 3.1.3.5). Catalysed by 5'/3'-nucleotidase: Plim_1187.
AMP => Adenosine. AMP + H2O <=> Adenosine + Orthophosphate (R00183, EC 3.1.3.5). Catalysed by 5'/3'-nucleotidase: Plim_1187.
Inosine <=> Hypoxanthine. Inosine + Orthophosphate <=> Hypoxanthine + alpha-D-Ribose 1-phosphate (R01863, EC 2.4.2.1). Catalysed by purine-nucleoside phosphorylase: Plim_2216.
Adenine <=> AMP. AMP + Diphosphate <=> Adenine + 5-Phospho-alpha-D-ribose 1-diphosphate (R00190, EC 2.4.2.7). Catalysed by adenine phosphoribosyltransferase: Plim_3653.
Hypoxanthine => IMP. IMP + Diphosphate <=> Hypoxanthine + 5-Phospho-alpha-D-ribose 1-diphosphate (R01132, EC 2.4.2.8). Catalysed by hypoxanthine phosphoribosyltransferase: Plim_2918.
dGMP => Deoxyguanosine. dGMP + H2O <=> Deoxyguanosine + Orthophosphate (R01968, EC 3.1.3.5, 3.1.3.89). Catalysed by 5'/3'-nucleotidase: Plim_1187; 5'-nucleotidase: Plim_2137.
Deoxyguanosine <=> Guanine. Deoxyguanosine + Orthophosphate <=> Guanine + 2-Deoxy-D-ribose 1-phosphate (R01969, EC 2.4.2.1). Catalysed by purine-nucleoside phosphorylase: Plim_2216.
Guanine => GMP. GMP + Diphosphate <=> Guanine + 5-Phospho-alpha-D-ribose 1-diphosphate (R01229, EC 2.4.2.8). Catalysed by hypoxanthine phosphoribosyltransferase: Plim_2918.
dGMP <=> dGDP. ATP + dGMP <=> ADP + dGDP (R02090, EC 2.7.4.8). Catalysed by guanylate kinase: Plim_2052.
UMP => Uridine. UMP + H2O <=> Uridine + Orthophosphate (R00963, EC 3.1.3.5, 3.1.3.-). Catalysed by 5'/3'-nucleotidase: Plim_1187; pyrimidine 5'-nucleotidase: Plim_0157.
CMP => Cytidine. CMP + H2O <=> Cytidine + Orthophosphate (R00511, EC 3.1.3.5, 3.1.3.-). Catalysed by 5'/3'-nucleotidase: Plim_1187; pyrimidine 5'-nucleotidase: Plim_0157.
CMP <=> CDP. ATP + CMP <=> ADP + CDP (R00512, EC 2.7.4.25). Catalysed by CMP/dCMP kinase: Plim_0331.
dUMP => dUDP. ATP + dUMP <=> ADP + dUDP (R02098, EC 2.7.4.9). Catalysed by dTMP kinase: Plim_2209.
dUMP => Deoxyuridine. dUMP + H2O <=> Deoxyuridine + Orthophosphate (R02102, EC 3.1.3.5, 3.1.3.89, 3.1.3.-). Catalysed by 5'/3'-nucleotidase: Plim_1187; 5'-nucleotidase: Plim_2137; pyrimidine 5'-nucleotidase: Plim_0157.
dCMP => Deoxycytidine. dCMP + H2O <=> Deoxycytidine + Orthophosphate (R01664, EC 3.1.3.5, 3.1.3.89, 3.1.3.-). Catalysed by 5'/3'-nucleotidase: Plim_1187; 5'-nucleotidase: Plim_2137; pyrimidine 5'-nucleotidase: Plim_0157.
dCMP <=> dCDP. ATP + dCMP <=> ADP + dCDP (R01665, EC 2.7.4.25). Catalysed by CMP/dCMP kinase: Plim_0331.
dCTP => dUTP. dCTP + H2O <=> dUTP + Ammonia (R02325, EC 3.5.4.13). Catalysed by dCTP deaminase: Plim_0612.
dTMP => Thymidine. dTMP + H2O <=> Thymidine + Orthophosphate (R01569, EC 3.1.3.5, 3.1.3.89, 3.1.3.-). Catalysed by 5'/3'-nucleotidase: Plim_1187; 5'-nucleotidase: Plim_2137; pyrimidine 5'-nucleotidase: Plim_0157.
dTTP => dTMP. dTTP + H2O <=> dTMP + Diphosphate (R11323, EC 3.6.1.9, 3.6.1.-). Catalysed by nucleoside triphosphate diphosphatase: Plim_1357; nucleoside triphosphate pyrophosphatase: Plim_0198.
Adenosine <=> Adenine. Adenosine + Orthophosphate <=> Adenine + alpha-D-Ribose 1-phosphate (R01561, EC 2.4.2.1). Catalysed by purine-nucleoside phosphorylase: Plim_2216.
Xanthine => Xanthosine 5'-phosphate. Xanthosine 5'-phosphate + Diphosphate <=> Xanthine + 5-Phospho-alpha-D-ribose 1-diphosphate (R02142, EC 2.4.2.8). Catalysed by hypoxanthine phosphoribosyltransferase: Plim_2918.
Xanthosine 5'-phosphate => Xanthosine. Xanthosine 5'-phosphate + H2O <=> Xanthosine + Orthophosphate (R02719, EC 3.1.3.5). Catalysed by 5'/3'-nucleotidase: Plim_1187.
Xanthosine <=> Xanthine. Xanthosine + Orthophosphate <=> Xanthine + alpha-D-Ribose 1-phosphate (R02297, EC 2.4.2.1). Catalysed by purine-nucleoside phosphorylase: Plim_2216.
ATP => AMP. ATP + H2O <=> AMP + Diphosphate (R00087, EC 3.6.1.9). Catalysed by nucleoside triphosphate diphosphatase: Plim_1357.
GTP => GMP. GTP + H2O <=> GMP + Diphosphate (R00426, EC 3.6.1.9). Catalysed by nucleoside triphosphate diphosphatase: Plim_1357.
UTP => UMP. UTP + H2O <=> UMP + Diphosphate (R00662, EC 3.6.1.9, 3.6.1.-). Catalysed by nucleoside triphosphate diphosphatase: Plim_1357; nucleoside triphosphate pyrophosphatase: Plim_0198.
CTP => CMP. CTP + H2O <=> CMP + Diphosphate (R00515, EC 3.6.1.9, 3.6.1.-). Catalysed by nucleoside triphosphate diphosphatase: Plim_1357; nucleoside triphosphate pyrophosphatase: Plim_0198.
XTP => Xanthosine 5'-phosphate. XTP + H2O <=> Xanthosine 5'-phosphate + Diphosphate (R02720, EC 3.6.1.66). Catalysed by XTP/dITP diphosphohydrolase: Plim_2323.
dIDP <=> dITP. ATP + dIDP <=> ADP + dITP (R03530, EC 2.7.4.6). Catalysed by nucleoside-diphosphate kinase: Plim_2031.
dITP => 2'-Deoxyinosine 5'-phosphate. dITP + H2O <=> 2'-Deoxyinosine 5'-phosphate + Diphosphate (R03531, EC 3.6.1.66). Catalysed by XTP/dITP diphosphohydrolase: Plim_2323.
2'-Deoxyinosine 5'-phosphate => Deoxyinosine. 2'-Deoxyinosine 5'-phosphate + H2O <=> Deoxyinosine + Orthophosphate (R12958, EC 3.1.3.5, 3.1.3.89). Catalysed by 5'/3'-nucleotidase: Plim_1187; 5'-nucleotidase: Plim_2137.
Deoxyinosine <=> Hypoxanthine. Deoxyinosine + Orthophosphate <=> Hypoxanthine + 2-Deoxy-D-ribose 1-phosphate (R02748, EC 2.4.2.1). Catalysed by purine-nucleoside phosphorylase: Plim_2216.
IDP <=> ITP. ATP + IDP <=> ADP + ITP (R00722, EC 2.7.4.6). Catalysed by nucleoside-diphosphate kinase: Plim_2031.
dAMP <=> dADP. ATP + dAMP <=> ADP + dADP (R01547, EC 2.7.4.3). Catalysed by adenylate kinase: Plim_0733, Plim_2965.
dAMP => Deoxyadenosine. dAMP + H2O <=> Deoxyadenosine + Orthophosphate (R02088, EC 3.1.3.5, 3.1.3.89). Catalysed by 5'/3'-nucleotidase: Plim_1187; 5'-nucleotidase: Plim_2137.
Deoxyadenosine <=> Adenine. Deoxyadenosine + Orthophosphate <=> Adenine + 2-Deoxy-D-ribose 1-phosphate (R02557, EC 2.4.2.1). Catalysed by purine-nucleoside phosphorylase: Plim_2216.

Modules complete in this genome
Adenine ribonucleotide biosynthesis, IMP => ADP,ATP (M00049)
Guanine ribonucleotide biosynthesis, IMP => GDP,GTP (M00050)
Pyrimidine ribonucleotide biosynthesis, UMP => UDP/UTP,CDP/CTP (M00052)
